A KEGG organism pathway
Organism: Verminephrobacter eiseniae (Prokaryotes > Bacteria > Betaproteobacteria > Verminephrobacter) (part 7 of 9)
The steps and any description are KEGG's general ones. This genome's genes are matched to them by orthology.

[Further reactions]
L-Cystine <=> Thiocysteine. L-Cystine + H2O <=> Pyruvate + Ammonia + Thiocysteine (R02408, EC 4.4.1.13). Catalysed by cysteine-S-conjugate beta-lyase: Veis_3409, Veis_3477, Veis_4134.
L-Cysteate <=> 3-Sulfopyruvate. L-Cysteate + 2-Oxoglutarate <=> 3-Sulfopyruvate + L-Glutamate (R02433, EC 2.6.1.1). Catalysed by aspartate aminotransferase: Veis_2902.
D-Alanine <=> D-Alanyl-D-alanine. ATP + 2 D-Alanine <=> ADP + Orthophosphate + D-Alanyl-D-alanine (R01150, EC 6.3.2.4). Catalysed by D-alanine-D-alanine ligase: Veis_4572.
Pyruvate <=> Mercaptopyruvate. Mercaptopyruvate + Thioredoxin <=> Hydrogen sulfide + Pyruvate + Thioredoxin disulfide (R03105, EC 2.8.1.2). Catalysed by thiosulfate/3-mercaptopyruvate sulfurtransferase: Veis_3278.
3-Sulfinylpyruvate <=> 3-Sulfino-L-alanine. 3-Sulfino-L-alanine + 2-Oxoglutarate <=> 3-Sulfinylpyruvate + L-Glutamate (R02619, EC 2.6.1.1). Catalysed by aspartate aminotransferase: Veis_2902.
L-Cysteine + [Enzyme]-cysteine <=> [Enzyme]-S-sulfanylcysteine. [Enzyme]-cysteine + L-Cysteine <=> [Enzyme]-S-sulfanylcysteine + L-Alanine (R07460, EC 2.8.1.7). Catalysed by cysteine desulfurase: Veis_2373, Veis_2990.
Sulfoacetaldehyde <=> Acetyl phosphate. Sulfoacetaldehyde + Orthophosphate <=> Acetyl phosphate + Sulfite (R05651, EC 2.3.3.15). Catalysed by sulfoacetaldehyde acetyltransferase: Veis_3999.
Taurine <=> Sulfoacetaldehyde. Taurine + H2O + 2 Ferricytochrome c <=> Sulfoacetaldehyde + Ammonia + 2 Ferrocytochrome c + 2 H+ (R01685, EC 1.4.2.-). Catalysed by taurine dehydrogenase large subunit: Veis_4289.
Mercaptopyruvate <=> L-Cysteine. L-Cysteine + 2-Oxoglutarate <=> Mercaptopyruvate + Glutamate (R00896, EC 2.6.1.1). Catalysed by aspartate aminotransferase: Veis_2902.
Phosphoenolpyruvate <=> Pyruvate. Nucleoside triphosphate + Pyruvate <=> NDP + Phosphoenolpyruvate (R02320, EC 2.7.1.40). Catalysed by pyruvate kinase: Veis_0196.
Oxaloacetate <=> L-Aspartate. L-Aspartate + H2O + Oxygen <=> Oxaloacetate + Ammonia + Hydrogen peroxide (R00357, EC 1.4.3.16). Catalysed by L-aspartate oxidase: Veis_1080.
2-Oxoglutarate <=> Succinyl-CoA. 2-Oxoglutarate + CoA + NAD+ <=> Succinyl-CoA + CO2 + NADH + H+ (R08549, EC 1.2.1.105). Catalysed by 2-oxoglutarate dehydrogenase E1 component: Veis_3979; dihydrolipoyl dehydrogenase: Veis_1917, Veis_3977; 2-oxoglutarate dehydrogenase E2 component (dihydrolipoamide succinyltransferase): Veis_3978.
(3S)-Citramalyl-CoA <=> (S)-2-Methylmalate. Succinyl-CoA + (S)-2-Methylmalate <=> Succinate + (3S)-Citramalyl-CoA (R03154, EC 2.8.3.22). Catalysed by itaconate CoA-transferase: Veis_4805.
Succinate semialdehyde <=> 2,4-Dihydroxyhept-2-enedioate. Succinate semialdehyde + Pyruvate <=> 2,4-Dihydroxyhept-2-enedioate (R01647, EC 4.1.2.52). Catalysed by 4-hydroxy-2-oxoheptanedioate aldolase: Veis_0796.
2-Hydroxy-2,4-pentadienoate <=> 2-Hydroxy-6-oxoocta-2,4,7-trienoate. 2-Hydroxy-6-oxoocta-2,4,7-trienoate + H2O <=> 2-Hydroxy-2,4-pentadienoate + Acrylic acid (R05362, EC 3.7.1.9). Catalysed by 2-hydroxymuconate-semialdehyde hydrolase: Veis_2786.
2-Hydroxy-6-oxoocta-2,4,7-trienoate <=> 3-Vinylcatechol. 3-Vinylcatechol + Oxygen <=> 2-Hydroxy-6-oxoocta-2,4,7-trienoate (R05404, EC 1.13.11.2). Catalysed by catechol 2,3-dioxygenase: Veis_2789.
2-Methylpropanoyl-CoA <=> 2-Methylprop-2-enoyl-CoA. 2-Methylpropanoyl-CoA + Acceptor <=> 2-Methylprop-2-enoyl-CoA + Reduced acceptor (R02661, EC 1.3.8.7). Catalysed by acyl-CoA dehydrogenase: Veis_0496, Veis_1133, Veis_1134, Veis_1197, Veis_2210, Veis_2503, Veis_4039, Veis_4306, Veis_4806.
2-Methylprop-2-enoyl-CoA <=> (S)-3-Hydroxyisobutyryl-CoA. 2-Methylprop-2-enoyl-CoA + H2O <=> (S)-3-Hydroxyisobutyryl-CoA (R04224, EC 4.2.1.17). Catalysed by enoyl-CoA hydratase: Veis_0461; 3-hydroxyacyl-CoA dehydrogenase / enoyl-CoA hydratase / 3-hydroxybutyryl-CoA epimerase: Veis_4457.
(S)-3-Hydroxyisobutyrate <=> (S)-Methylmalonate semialdehyde. (S)-3-Hydroxyisobutyrate + NAD+ <=> (S)-Methylmalonate semialdehyde + NADH + H+ (R05066, EC 1.1.1.31). Catalysed by 3-hydroxyisobutyrate dehydrogenase: Veis_1431, Veis_2089, Veis_3539, Veis_4746.
(S)-Methylmalonate semialdehyde <=> Propanoyl-CoA. (S)-Methylmalonate semialdehyde + CoA + NAD+ <=> Propanoyl-CoA + CO2 + NADH + H+ (R00935, EC 1.2.1.27). Catalysed by malonate-semialdehyde dehydrogenase (acetylating) / methylmalonate-semialdehyde dehydrogenase: Veis_3532, Veis_4438.
(S)-Methylmalonate semialdehyde <=> Methylmalonate. (S)-Methylmalonate semialdehyde + NAD+ + H2O <=> Methylmalonate + NADH + H+ (R03869, EC 1.2.1.3). Catalysed by aldehyde dehydrogenase (NAD+): Veis_2689, Veis_3004, Veis_3509, Veis_4500.
(S)-Methylmalonate semialdehyde <=> L-3-Aminoisobutanoate. L-Alanine + (S)-Methylmalonate semialdehyde <=> Pyruvate + L-3-Aminoisobutanoate (R04187, EC 2.6.1.18). Catalysed by beta-alanine--pyruvate transaminase: Veis_4437.
(9Z,12Z,15Z)-Octadecatrienoic acid <=> Phosphatidylcholine. Phosphatidylcholine + H2O <=> 1-Acyl-sn-glycero-3-phosphocholine + (9Z,12Z,15Z)-Octadecatrienoic acid (R07859, EC 3.1.1.4). Catalysed by phospholipase A1/A2: Veis_0598.
(9Z,12Z,15Z)-Octadecatrienoic acid <=> Phosphatidylcholine. Phosphatidylcholine + H2O <=> 2-Acyl-sn-glycero-3-phosphocholine + (9Z,12Z,15Z)-Octadecatrienoic acid (R07860, EC 3.1.1.32). Catalysed by phospholipase A1/A2: Veis_0598; cGAMP-activated phospholipase: Veis_4663.
D-Phenylalanine <=> Phenylpyruvate. D-Phenylalanine + H2O + Quinone <=> Phenylpyruvate + Ammonia + Hydroquinone (R01374, EC 1.4.5.1). Catalysed by D-amino-acid dehydrogenase: Veis_0793, Veis_2001, Veis_4473, Veis_4738, Veis_5009.
Phenylpyruvate <=> 2-Hydroxyphenylacetate. Phenylpyruvate + Oxygen <=> 2-Hydroxyphenylacetate + CO2 (R01372, EC 1.13.11.27). Catalysed by 4-hydroxyphenylpyruvate dioxygenase: Veis_2137.
2-Phenylacetamide <=> Phenylacetic acid. 2-Phenylacetamide + H2O <=> Phenylacetic acid + Ammonia (R02540, EC 3.5.1.4). Catalysed by amidase: Veis_0311, Veis_0353, Veis_2464, Veis_4905.
Benzene-1,2,4-triol <=> 2-Maleylacetate. Benzene-1,2,4-triol + Oxygen <=> 2-Maleylacetate (R03891, EC 1.13.11.37). Catalysed by hydroxyquinol 1,2-dioxygenase: Veis_4613.
Benzene-1,2,4-triol <=> 3-Hydroxy-cis,cis-muconate. Benzene-1,2,4-triol + Oxygen <=> 3-Hydroxy-cis,cis-muconate (R04061, EC 1.13.11.37). Catalysed by hydroxyquinol 1,2-dioxygenase: Veis_4613.
2,5-Dihydroxybenzoate <=> Maleylpyruvate. 2,5-Dihydroxybenzoate + Oxygen <=> Maleylpyruvate (R02656, EC 1.13.11.4). Catalysed by gentisate 1,2-dioxygenase: Veis_4214.
3-Fumarylpyruvate <=> Fumarate + Pyruvate. 3-Fumarylpyruvate + H2O <=> Fumarate + Pyruvate (R01085, EC 3.7.1.20). Catalysed by fumarylpyruvate hydrolase: Veis_3822.
L-Phenylalanine <=> Phenethylamine. L-Phenylalanine <=> Phenethylamine + CO2 (R00699, EC 4.1.1.28). Catalysed by aromatic-L-amino-acid/L-tryptophan decarboxylase: Veis_4529.
L-Phenylalanine <=> L-Tyrosine. Tetrahydrobiopterin + L-Phenylalanine + Oxygen <=> Dihydrobiopterin + L-Tyrosine + H2O (R01795, EC 1.14.16.1). Catalysed by phenylalanine-4-hydroxylase: Veis_2136.
(S)-4-Hydroxymandelate <=> 4-Hydroxyphenylglyoxylate. (S)-4-Hydroxymandelate + Oxygen <=> 4-Hydroxyphenylglyoxylate + Hydrogen peroxide (R06633, EC 1.1.3.46). Catalysed by 4-hydroxymandelate oxidase: Veis_3083.
Itaconate <=> Itaconyl-CoA. ATP + Itaconate + CoA <=> ADP + Orthophosphate + Itaconyl-CoA (R02404, EC 6.2.1.5). Catalysed by succinyl-CoA synthetase alpha subunit: Veis_2729; succinyl-CoA synthetase beta subunit: Veis_2730.
Itaconate <=> Itaconyl-CoA. Succinyl-CoA + Itaconate <=> Succinate + Itaconyl-CoA (R02407, EC 2.8.3.-). Catalysed by itaconate CoA-transferase: Veis_4805.
2-Deoxy-5-keto-D-gluconic acid 6-phosphate <=> 2-Deoxy-5-keto-D-gluconic acid. 2-Deoxy-5-keto-D-gluconic acid + ATP <=> 2-Deoxy-5-keto-D-gluconic acid 6-phosphate + ADP (R05661, EC 2.7.1.92). Catalysed by 5-dehydro-2-deoxygluconokinase: Veis_0065.
D-Ribulose 5-phosphate <=> D-Ribulose. ATP + D-Ribulose <=> ADP + D-Ribulose 5-phosphate (R01526, EC 2.7.1.47). Catalysed by D-ribulokinase: Veis_2020.
GTP <=> Guanosine 3'-diphosphate 5'-triphosphate. ATP + GTP <=> AMP + Guanosine 3'-diphosphate 5'-triphosphate (R00429, EC 2.7.6.5). Catalysed by GTP pyrophosphokinase: Veis_4366; GTP diphosphokinase / guanosine-3',5'-bis(diphosphate) 3'-diphosphatase: Veis_4220.
Guanosine 3'-diphosphate 5'-triphosphate <=> Guanosine 3',5'-bis(diphosphate). Guanosine 3'-diphosphate 5'-triphosphate + H2O <=> Guanosine 3',5'-bis(diphosphate) + Orthophosphate (R03409, EC 3.6.1.11, 3.6.1.40). Catalysed by exopolyphosphatase / guanosine-5'-triphosphate,3'-diphosphate pyrophosphatase: Veis_1294.
Guanosine 3',5'-bis(diphosphate) <=> GDP. Guanosine 3',5'-bis(diphosphate) + H2O <=> GDP + Diphosphate (R00336, EC 3.1.7.2). Catalysed by GTP diphosphokinase / guanosine-3',5'-bis(diphosphate) 3'-diphosphatase: Veis_4220.
GDP <=> GTP. GTP + Pyruvate <=> GDP + Phosphoenolpyruvate (R00430, EC 2.7.1.40). Catalysed by pyruvate kinase: Veis_0196.
3',5'-Cyclic GMP <=> GMP. 3',5'-Cyclic GMP + H2O <=> GMP (R01234, EC 3.1.4.17). Catalysed by 3',5'-cyclic-nucleotide phosphodiesterase: Veis_0157.
Xanthosine 5'-phosphate <=> Xanthosine. Xanthosine 5'-phosphate + H2O <=> Xanthosine + Orthophosphate (R02719, EC 3.1.3.5). Catalysed by 5'-nucleotidase: Veis_1630; 5'/3'-nucleotidase: Veis_0090.
dGTP <=> dGMP. dGTP + H2O <=> dGMP + Diphosphate (R01855, EC 3.6.1.-). Catalysed by XTP/dITP diphosphohydrolase: Veis_4156.
Deoxyguanosine <=> dGMP. dGMP + H2O <=> Deoxyguanosine + Orthophosphate (R01968, EC 3.1.3.5). Catalysed by 5'-nucleotidase: Veis_1630; 5'/3'-nucleotidase: Veis_0090.
Dihydrofolate <=> Folate. Dihydrofolate + NAD+ <=> Folate + NADH + H+ (R02235, EC 1.5.1.3). Catalysed by dihydrofolate reductase: Veis_3173.
Folate <=> Tetrahydrofolate. Tetrahydrofolate + 2 NAD+ <=> Folate + 2 NADH + 2 H+ (R00937, EC 1.5.1.3). Catalysed by dihydrofolate reductase: Veis_3173.
Tetrahydrofolate <=> 10-Formyltetrahydrofolate. 10-Formyltetrahydrofolate + H2O <=> Formate + Tetrahydrofolate (R00944, EC 3.5.1.10). Catalysed by formyltetrahydrofolate deformylase: Veis_0706.
Folinic acid <=> 5,10-Methenyltetrahydrofolate. ATP + Folinic acid + H+ <=> ADP + Orthophosphate + 5,10-Methenyltetrahydrofolate (R02301, EC 6.3.3.2). Catalysed by 5-formyltetrahydrofolate cyclo-ligase: Veis_1472.
Tetrahydrofolate <=> 10-Formyltetrahydrofolate. L-Methionyl-tRNA + 10-Formyltetrahydrofolate <=> Tetrahydrofolate + N-Formylmethionyl-tRNA (R03940, EC 2.1.2.9). Catalysed by methionyl-tRNA formyltransferase: Veis_4081.
Tetrahydrofolate <=> 5,10-Methenyltetrahydrofolate. 5'-Phosphoribosylglycinamide + 5,10-Methenyltetrahydrofolate + H2O <=> 5'-Phosphoribosyl-N-formylglycinamide + Tetrahydrofolate (R04326, EC 2.1.2.2). Catalysed by phosphoribosylglycinamide formyltransferase 1: Veis_2101.
Folate <=> Tetrahydrofolate. Tetrahydrofolate + 2 NADP+ <=> Folate + 2 NADPH + 2 H+ (R00940, EC 1.5.1.3). Catalysed by dihydrofolate reductase: Veis_3173.
Dihydrofolate <=> Folate. Dihydrofolate + NADP+ <=> Folate + NADPH + H+ (R02236, EC 1.5.1.3). Catalysed by dihydrofolate reductase: Veis_3173.
L-Methionine <=> Methanethiol. O-Acetyl-L-homoserine + Methanethiol <=> L-Methionine + Acetate (R00651, EC 2.5.1.49). Catalysed by O-acetylhomoserine (thiol)-lyase: Veis_0265, Veis_3780.
Thiosulfate <=> Sulfite. Thiosulfate + Cyanide ion <=> Sulfite + Thiocyanate (R01931, EC 2.8.1.1). Catalysed by thiosulfate/3-mercaptopyruvate sulfurtransferase: Veis_3278.
P1,P4-Bis(5'-adenosyl)tetraphosphate <=> ADP. P1,P4-Bis(5'-adenosyl)tetraphosphate + H2O <=> 2 ADP (R00125, EC 3.6.1.41). Catalysed by bis(5'-nucleosyl)-tetraphosphatase (symmetrical): Veis_1340.
AMP <=> Adenine. AMP + H2O <=> Adenine + D-Ribose 5-phosphate (R00182, EC 3.2.2.4). Catalysed by AMP nucleosidase: Veis_1155.
AMP <=> Adenosine. ATP + Adenosine <=> ADP + AMP (R00185, EC 2.7.1.20). Catalysed by adenosine kinase: Veis_1493.
Adenosine <=> Adenine. Adenosine + Orthophosphate <=> Adenine + alpha-D-Ribose 1-phosphate (R01561, EC 2.4.2.1). Catalysed by purine-nucleoside/S-methyl-5'-thioadenosine phosphorylase / adenosine deaminase: Veis_3820.
3',5'-Cyclic AMP <=> AMP. 3',5'-Cyclic AMP + H2O <=> AMP (R00191, EC 3.1.4.17, 3.1.4.53). Catalysed by 3',5'-cyclic-AMP phosphodiesterase: Veis_4887; 3',5'-cyclic-nucleotide phosphodiesterase: Veis_0157.
dATP <=> dADP. dATP + Pyruvate <=> dADP + Phosphoenolpyruvate (R01138, EC 2.7.1.40). Catalysed by pyruvate kinase: Veis_0196.
dADP <=> dAMP. ATP + dAMP <=> ADP + dADP (R01547, EC 2.7.4.3). Catalysed by adenylate kinase: Veis_4895.
dAMP <=> Deoxyadenosine. dAMP + H2O <=> Deoxyadenosine + Orthophosphate (R02088, EC 3.1.3.5). Catalysed by 5'-nucleotidase: Veis_1630; 5'/3'-nucleotidase: Veis_0090.
Sulfite <=> Sulfate. Sulfite + Oxygen + H2O <=> Sulfate + Hydrogen peroxide (R00533, EC 1.8.3.1). Catalysed by sulfite oxidase: Veis_1599.
Sulfite <=> Sulfate. Sulfite + Quinone + H2O <=> Sulfate + Hydroquinone (R11487, EC 1.8.5.6). Catalysed by sulfite dehydrogenase (quinone) subunit SoeA: Veis_3996; sulfite dehydrogenase (quinone) subunit SoeB: Veis_3995; sulfite dehydrogenase (quinone) subunit SoeC: Veis_3994.
Cob(I)yrinate a,c diamide <=> Adenosyl cobyrinate a,c diamide. Cob(I)yrinate a,c diamide + ATP <=> Adenosyl cobyrinate a,c diamide + Triphosphate (R05220, EC 2.5.1.17). Catalysed by cob(I)alamin adenosyltransferase: Veis_4777.
Hypoxanthine <=> Adenine. Adenine + H2O <=> Hypoxanthine + Ammonia (R01244, EC 3.5.4.2). Catalysed by adenine deaminase: Veis_1083.
IMP <=> GMP. IMP + Ammonia + NADP+ <=> GMP + NADPH + H+ (R01134, EC 1.7.1.7). Catalysed by GMP reductase: Veis_1695.
Dimethylallyl diphosphate <=> tRNA containing 6-isopentenyladenosine. Dimethylallyl diphosphate + tRNA adenine <=> Diphosphate + tRNA containing 6-isopentenyladenosine (R01122, EC 2.5.1.75). Catalysed by tRNA dimethylallyltransferase: Veis_4227.
3-Methyl-2-oxobutanoic acid <=> L-Valine. L-Valine + Pyruvate <=> 3-Methyl-2-oxobutanoic acid + L-Alanine (R01215, EC 2.6.1.66). Catalysed by alanine-synthesizing transaminase: Veis_2662.
D-Fructose <=> D-Fructose 6-phosphate. ATP + D-Fructose <=> ADP + D-Fructose 6-phosphate (R00760, EC 2.7.1.4). Catalysed by fructokinase: Veis_0544.
D-Fructose 1-phosphate <=> Glycerone phosphate. D-Fructose 1-phosphate <=> Glycerone phosphate + D-Glyceraldehyde (R02568, EC 4.1.2.13). Catalysed by fructose-bisphosphate aldolase, class II: Veis_4747.
D-Mannose <=> D-Mannose 6-phosphate. Protein N(pi)-phospho-L-histidine + D-Mannose <=> Protein histidine + D-Mannose 6-phosphate (R02630, EC 2.7.1.191). Catalysed by mannose PTS system EIIA component: Veis_1280.
alpha-D-Glucose <=> beta-D-Glucose (R01602, EC 5.1.3.3). Catalysed by aldose 1-epimerase: Veis_0912, Veis_1137, Veis_2029.
beta-D-Glucose <=> beta-D-Glucose 6-phosphate. ATP + beta-D-Glucose <=> ADP + beta-D-Glucose 6-phosphate (R01600, EC 2.7.1.2). Catalysed by glucokinase: Veis_1783.
CTP <=> CMP. CTP + H2O <=> CMP + Diphosphate (R00515, EC 3.6.1.-). Catalysed by nucleoside triphosphate pyrophosphatase: Veis_2623.
CMP <=> Cytidine. CMP + H2O <=> Cytidine + Orthophosphate (R00511, EC 3.1.3.5). Catalysed by 5'-nucleotidase: Veis_1630; 5'/3'-nucleotidase: Veis_0090.
Uracil <=> Cytosine. Cytosine + H2O <=> Uracil + Ammonia (R00974, EC 3.5.4.1). Catalysed by cytosine/creatinine deaminase: Veis_3139, Veis_4430.
dCTP <=> dUTP. dCTP + H2O <=> dUTP + Ammonia (R02325, EC 3.5.4.13). Catalysed by dCTP deaminase: Veis_1337.
dUDP <=> dUMP. ATP + dUMP <=> ADP + dUDP (R02098, EC 2.7.4.9). Catalysed by dTMP kinase: Veis_1005.
L-Pipecolate <=> Delta1-Piperideine-2-carboxylate. L-Pipecolate + NAD+ <=> Delta1-Piperideine-2-carboxylate + NADH + H+ (R02201, EC 1.5.1.1). Catalysed by 1-piperideine-2-carboxylate/1-pyrroline-2-carboxylate reductase [NAD(P)H]: Veis_1338.
D-Serine <=> Pyruvate. D-Serine <=> Pyruvate + Ammonia (R00221, EC 4.3.1.18). Catalysed by D-serine dehydratase: Veis_3329.
L-Serine <=> Dehydroalanine. L-Serine <=> Dehydroalanine + H2O (R00590, EC 4.3.1.17). Catalysed by L-serine dehydratase: Veis_3225.
L-Serine <=> 5,10-Methylenetetrahydromethanopterin. L-Serine + 5,6,7,8-Tetrahydromethanopterin <=> 5,10-Methylenetetrahydromethanopterin + Glycine + H2O (R09099, EC 2.1.2.1). Catalysed by glycine hydroxymethyltransferase: Veis_4246.
D-Glycerate <=> 2-Hydroxy-3-oxopropanoate. D-Glycerate + NAD+ <=> 2-Hydroxy-3-oxopropanoate + NADH + H+ (R01745, EC 1.1.1.60). Catalysed by 2-hydroxy-3-oxopropionate reductase: Veis_1704.
D-Glycerate <=> 2-Hydroxy-3-oxopropanoate. D-Glycerate + NADP+ <=> 2-Hydroxy-3-oxopropanoate + NADPH + H+ (R01747, EC 1.1.1.60). Catalysed by 2-hydroxy-3-oxopropionate reductase: Veis_1704.
N-Acetyl-D-glucosamine <=> N-Acetyl-alpha-D-glucosamine 1-phosphate. N-Acetyl-D-glucosamine + ATP <=> N-Acetyl-alpha-D-glucosamine 1-phosphate + ADP (R08968, EC 2.7.1.162, 2.7.1.-). Catalysed by N-acetylmuramate 1-kinase: Veis_4813.
Chitobiose <=> N-Acetyl-D-glucosamine. Chitobiose + H2O <=> 2 N-Acetyl-D-glucosamine (R00022, EC 3.2.1.52). Catalysed by beta-N-acetylhexosaminidase: Veis_2346.
Uroporphyrinogen I <=> Coproporphyrinogen I. Uroporphyrinogen I <=> Coproporphyrinogen I + 4 CO2 (R04972, EC 4.1.1.37). Catalysed by uroporphyrinogen decarboxylase: Veis_0010.
Heme <=> Heme O. Heme + H2O + trans,trans-Farnesyl diphosphate <=> Heme O + Diphosphate (R07411, EC 2.5.1.141). Catalysed by heme o synthase: Veis_1388.
Heme O <=> Heme A. Heme O + H2O + 2 Acceptor <=> Heme A + 2 Reduced acceptor (R07412, EC 1.17.99.9). Catalysed by heme a synthase: Veis_1387.
L-Proline <=> 1-Pyrroline-2-carboxylate. L-Proline + NAD+ <=> 1-Pyrroline-2-carboxylate + NADH + H+ (R01246, EC 1.5.1.1). Catalysed by 1-piperideine-2-carboxylate/1-pyrroline-2-carboxylate reductase [NAD(P)H]: Veis_1338.
L-Proline <=> 1-Pyrroline-2-carboxylate. L-Proline + NADP+ <=> 1-Pyrroline-2-carboxylate + NADPH + H+ (R01249, EC 1.5.1.1). Catalysed by 1-piperideine-2-carboxylate/1-pyrroline-2-carboxylate reductase [NAD(P)H]: Veis_1338.
Hydroxyproline <=> L-1-Pyrroline-3-hydroxy-5-carboxylate. Hydroxyproline + NAD+ <=> L-1-Pyrroline-3-hydroxy-5-carboxylate + NADH + H+ (R03291, EC 1.5.1.2). Catalysed by pyrroline-5-carboxylate reductase: Veis_2325.
Hydroxyproline <=> L-1-Pyrroline-3-hydroxy-5-carboxylate. Hydroxyproline + NADP+ <=> L-1-Pyrroline-3-hydroxy-5-carboxylate + NADPH + H+ (R03293, EC 1.5.1.2). Catalysed by pyrroline-5-carboxylate reductase: Veis_2325.
UMP <=> UTP. UTP + H2O <=> UMP + Diphosphate (R00662, EC 3.6.1.-). Catalysed by nucleoside triphosphate pyrophosphatase: Veis_2623.
UMP <=> Uridine. UMP + H2O <=> Uridine + Orthophosphate (R00963, EC 3.1.3.5). Catalysed by 5'-nucleotidase: Veis_1630; 5'/3'-nucleotidase: Veis_0090.
UMP <=> Uracil. UMP + Diphosphate <=> Uracil + 5-Phospho-alpha-D-ribose 1-diphosphate (R00966, EC 2.4.2.9). Catalysed by uracil phosphoribosyltransferase: Veis_4237; pyrimidine operon attenuation protein / uracil phosphoribosyltransferase: Veis_1515.
Riboflavin <=> FMN. FMN + H2O <=> Riboflavin + Orthophosphate (R00548, EC 3.1.3.102). Catalysed by FMN hydrolase / 5-amino-6-(5-phospho-D-ribitylamino)uracil phosphatase: Veis_1575.
Thiamin diphosphate <=> Thiamin monophosphate. Thiamin diphosphate + H2O <=> Thiamin monophosphate + Orthophosphate (R00615, EC 3.6.1.-). Catalysed by ribosome biogenesis GTPase / thiamine phosphate phosphatase: Veis_0321.
Thiamin diphosphate <=> Thiamin triphosphate. Thiamin diphosphate + ADP <=> Thiamin triphosphate + AMP (R11319, EC 2.7.4.3). Catalysed by adenylate kinase: Veis_4895.
Inositol 1-phosphate <=> myo-Inositol. Inositol 1-phosphate + H2O <=> myo-Inositol + Orthophosphate (R01185, EC 3.1.3.25). Catalysed by myo-inositol-1(or 4)-monophosphatase: Veis_4248.
myo-Inositol <=> 2,4,6/3,5-Pentahydroxycyclohexanone. myo-Inositol + NAD+ <=> 2,4,6/3,5-Pentahydroxycyclohexanone + NADH + H+ (R01183, EC 1.1.1.18). Catalysed by myo-inositol 2-dehydrogenase / D-chiro-inositol 1-dehydrogenase: Veis_0056, Veis_1850.
2,4,6/3,5-Pentahydroxycyclohexanone <=> 3D-3,5/4-Trihydroxycyclohexane-1,2-dione. 2,4,6/3,5-Pentahydroxycyclohexanone <=> 3D-3,5/4-Trihydroxycyclohexane-1,2-dione + H2O (R02782, EC 4.2.1.44). Catalysed by inosose dehydratase: Veis_0043, Veis_0067.
3D-3,5/4-Trihydroxycyclohexane-1,2-dione <=> 5-Deoxy-D-glucuronate. 3D-3,5/4-Trihydroxycyclohexane-1,2-dione + H2O <=> 5-Deoxy-D-glucuronate (R08603, EC 3.7.1.22). Catalysed by 3D-(3,5/4)-trihydroxycyclohexane-1,2-dione acylhydrolase (decyclizing): Veis_0066.
5-Deoxy-D-glucuronate <=> 2-Deoxy-5-keto-D-gluconic acid (R08503, EC 5.3.1.30). Catalysed by 5-deoxy-glucuronate isomerase: Veis_0068.
Menaquinone <=> Menaquinol. Menaquinone + H+ + NADH <=> Menaquinol + NAD+ (R02964, EC 1.6.5.2). Catalysed by NAD(P)H dehydrogenase (quinone): Veis_4981.
4-Hydroxybenzaldehyde <=> 4-Cresol. 4-Cresol + 4 Oxidized azurin + H2O <=> 4-Hydroxybenzaldehyde + 4 Reduced azurin + 4 H+ (R02675, EC 1.17.9.1). Catalysed by 4-cresol dehydrogenase (hydroxylating) flavoprotein subunit: Veis_0959.
4-Hydroxybenzoate <=> 3,4-Dihydroxybenzoate. 4-Hydroxybenzoate + Oxygen + NADPH + H+ <=> 3,4-Dihydroxybenzoate + NADP+ + H2O (R01298, EC 1.14.13.2). Catalysed by p-hydroxybenzoate 3-monooxygenase: Veis_2573.
2-Polyprenyl-6-methoxy-1,4-benzoquinone <=> 2-Polyprenyl-3-methyl-6-methoxy-1,4-benzoquinone. 2-Polyprenyl-6-methoxy-1,4-benzoquinone + S-Adenosyl-L-methionine <=> 2-Polyprenyl-3-methyl-6-methoxy-1,4-benzoquinone + S-Adenosyl-L-homocysteine (R08774). Catalysed by demethylmenaquinone methyltransferase / 2-methoxy-6-polyprenyl-1,4-benzoquinol methylase: Veis_1318.
2-Polyprenyl-3-methyl-6-methoxy-1,4-benzoquinone <=> 2-Polyprenyl-3-methyl-5-hydroxy-6-methoxy-1,4-benzoquinone. 2-Polyprenyl-3-methyl-6-methoxy-1,4-benzoquinone + Reduced acceptor + Oxygen <=> 2-Polyprenyl-3-methyl-5-hydroxy-6-methoxy-1,4-benzoquinone + Acceptor + H2O (R08775, EC 1.14.13.-). Catalysed by 3-demethoxyubiquinol 3-hydroxylase: Veis_1305.
meso-2,6-Diaminoheptanedioate <=> UDP-N-acetylmuramoyl-L-alanyl-gamma-D-glutamyl-meso-2,6-diaminopimelate. ATP + UDP-N-acetylmuramoyl-L-alanyl-D-glutamate + meso-2,6-Diaminoheptanedioate <=> ADP + Orthophosphate + UDP-N-acetylmuramoyl-L-alanyl-gamma-D-glutamyl-meso-2,6-diaminopimelate (R02788, EC 6.3.2.13). Catalysed by UDP-N-acetylmuramoyl-L-alanyl-D-glutamate--2,6-diaminopimelate ligase: Veis_4565.
UDP-N-acetylmuramoyl-L-alanyl-gamma-D-glutamyl-meso-2,6-diaminopimelate <=> UDP-N-acetylmuramoyl-L-alanyl-D-glutamyl-6-carboxy-L-lysyl-D-alanyl-D-alanine. ATP + UDP-N-acetylmuramoyl-L-alanyl-gamma-D-glutamyl-meso-2,6-diaminopimelate + D-Alanyl-D-alanine <=> ADP + Orthophosphate + UDP-N-acetylmuramoyl-L-alanyl-D-glutamyl-6-carboxy-L-lysyl-D-alanyl-D-alanine (R04617, EC 6.3.2.10). Catalysed by UDP-N-acetylmuramoyl-tripeptide--D-alanyl-D-alanine ligase: Veis_4566.
UDP-N-acetylmuramoyl-L-alanyl-D-glutamyl-6-carboxy-L-lysyl-D-alanyl-D-alanine <=> Undecaprenyl-diphospho-N-acetylmuramoyl-L-alanyl-D-glutamyl-meso-2,6-diaminopimeloyl-D-alanyl-D-alanine. UDP-N-acetylmuramoyl-L-alanyl-D-glutamyl-6-carboxy-L-lysyl-D-alanyl-D-alanine + di-trans,poly-cis-Undecaprenyl phosphate <=> UMP + Undecaprenyl-diphospho-N-acetylmuramoyl-L-alanyl-D-glutamyl-meso-2,6-diaminopimeloyl-D-alanyl-D-alanine (R05630, EC 2.7.8.13). Catalysed by phospho-N-acetylmuramoyl-pentapeptide-transferase: Veis_4567.
Undecaprenyl-diphospho-N-acetylmuramoyl-L-alanyl-D-glutamyl-meso-2,6-diaminopimeloyl-D-alanyl-D-alanine <=> Undecaprenyl-diphospho-N-acetylmuramoyl-(N-acetylglucosamine)-L-alanyl-D-glutamyl-meso-2,6-diaminopimeloyl-D-alanyl-D-alanine. Undecaprenyl-diphospho-N-acetylmuramoyl-L-alanyl-D-glutamyl-meso-2,6-diaminopimeloyl-D-alanyl-D-alanine + UDP-N-acetyl-alpha-D-glucosamine <=> Undecaprenyl-diphospho-N-acetylmuramoyl-(N-acetylglucosamine)-L-alanyl-D-glutamyl-meso-2,6-diaminopimeloyl-D-alanyl-D-alanine + UDP (R05032, EC 2.4.1.227). Catalysed by UDP-N-acetylglucosamine--N-acetylmuramyl-(pentapeptide) pyrophosphoryl-undecaprenol N-acetylglucosamine transferase: Veis_4570.
alpha,alpha'-Trehalose 6-phosphate <=> alpha,alpha-Trehalose. alpha,alpha'-Trehalose 6-phosphate + H2O <=> alpha,alpha-Trehalose + Orthophosphate (R02778, EC 3.1.3.12). Catalysed by trehalose 6-phosphate phosphatase: Veis_1468.
Cellulose <=> Cellodextrin. Cellulose + H2O <=> Cellulose + Cellodextrin (R11307, EC 3.2.1.4). Catalysed by endoglucanase: Veis_0943.
Cellodextrin <=> Cellobiose (R11308, EC 3.2.1.4). Catalysed by endoglucanase: Veis_0943.
D-Glucuronolactone <=> D-Glucarate. D-Glucuronolactone + NAD+ + 2 H2O <=> D-Glucarate + NADH + H+ (R02957, EC 1.2.1.3). Catalysed by aldehyde dehydrogenase (NAD+): Veis_2689, Veis_3004, Veis_3509, Veis_4500.
5-Dehydro-4-deoxy-D-glucarate <=> 2,5-Dioxopentanoate. 5-Dehydro-4-deoxy-D-glucarate <=> 2,5-Dioxopentanoate + H2O + CO2 (R02279, EC 4.2.1.41). Catalysed by 5-dehydro-4-deoxyglucarate dehydratase: Veis_1237.
5-Dehydro-4-deoxy-D-glucarate <=> 2-Hydroxy-3-oxopropanoate. 5-Dehydro-4-deoxy-D-glucarate <=> Pyruvate + 2-Hydroxy-3-oxopropanoate (R02754, EC 4.1.2.20). Catalysed by 2-dehydro-3-deoxyglucarate aldolase: Veis_1189.
L-Lyxonate <=> 2-Dehydro-3-deoxy-L-arabinonate. L-Lyxonate <=> 2-Dehydro-3-deoxy-L-arabinonate + H2O (R12761, EC 4.2.1.176). Catalysed by L-lyxonate dehydratase: Veis_2709.
2-Dehydro-3-deoxy-L-arabinonate <=> 2,5-Dioxopentanoate. 2-Dehydro-3-deoxy-L-arabinonate <=> 2,5-Dioxopentanoate + H2O (R02278, EC 4.2.1.43). Catalysed by 2-keto-3-deoxy-L-arabinonate dehydratase: Veis_2707, Veis_3541.
L-Arabinonate <=> 2-Dehydro-3-deoxy-L-arabinonate. L-Arabinonate <=> 2-Dehydro-3-deoxy-L-arabinonate + H2O (R02522, EC 4.2.1.25). Catalysed by L-arabonate dehydrase: Veis_0740, Veis_3540.
Indole-3-acetaldehyde <=> Indole-3-acetate. Indole-3-acetaldehyde + NAD+ + H2O <=> Indole-3-acetate + NADH + H+ (R02678, EC 1.2.1.3). Catalysed by aldehyde dehydrogenase (NAD+): Veis_2689, Veis_3004, Veis_3509, Veis_4500.
(Indol-3-yl)acetamide <=> Indole-3-acetate. (Indol-3-yl)acetamide + H2O <=> Indole-3-acetate + Ammonia (R03096, EC 3.5.1.4). Catalysed by amidase: Veis_0311, Veis_0353, Veis_2464, Veis_4905.
3-Indoleacetonitrile <=> Indole-3-acetate. 3-Indoleacetonitrile + 2 H2O <=> Indole-3-acetate + Ammonia (R03093, EC 3.5.5.1). Catalysed by nitrilase: Veis_4206.
Benzoyl-CoA <=> Benzoate. ATP + Benzoate + CoA <=> AMP + Diphosphate + Benzoyl-CoA (R01422, EC 6.2.1.25). Catalysed by benzoate-CoA ligase: Veis_0730.
4-Hydroxybenzoyl-CoA <=> 4-Hydroxybenzoate. 4-Hydroxybenzoyl-CoA + H2O <=> 4-Hydroxybenzoate + CoA (R01301, EC 3.1.2.23). Catalysed by 4-hydroxybenzoyl-CoA thioesterase: Veis_1590.
Phenylacetyl-CoA <=> Phenylacetic acid. Phenylacetyl-CoA + H2O <=> Phenylacetic acid + CoA (R09840, EC 3.1.2.-). Catalysed by acyl-CoA thioesterase: Veis_3943.
3-Oxoadipyl-CoA <=> 3-Oxoadipate. Succinyl-CoA + 3-Oxoadipate <=> Succinate + 3-Oxoadipyl-CoA (R02990, EC 2.8.3.6). Catalysed by 3-oxoadipate CoA-transferase, alpha subunit: Veis_4027, Veis_4622; 3-oxoadipate CoA-transferase, beta subunit: Veis_4026, Veis_4621.
3-Oxoadipate <=> 2-Maleylacetate. 3-Oxoadipate + NAD+ <=> 2-Maleylacetate + NADH + H+ (R02988, EC 1.3.1.32). Catalysed by maleylacetate reductase: Veis_4611.
3-Oxoadipate <=> 2-Maleylacetate. 3-Oxoadipate + NADP+ <=> 2-Maleylacetate + NADPH + H+ (R02989, EC 1.3.1.32). Catalysed by maleylacetate reductase: Veis_4611.
Nicotinate D-ribonucleotide <=> Nicotinate. Nicotinate D-ribonucleotide + Diphosphate + ADP + Orthophosphate <=> Nicotinate + 5-Phospho-alpha-D-ribose 1-diphosphate + ATP + H2O + H+ (R01724, EC 6.3.4.21). Catalysed by nicotinate phosphoribosyltransferase: Veis_2067.
Nicotinate <=> Nicotinamide. Nicotinamide + H2O <=> Nicotinate + Ammonia (R01268, EC 3.5.1.19). Catalysed by nicotinamidase/pyrazinamidase: Veis_0861.
Nicotinate D-ribonucleotide <=> Nicotinate D-ribonucleoside. Nicotinate D-ribonucleotide + H2O <=> Nicotinate D-ribonucleoside + Orthophosphate (R03346, EC 3.1.3.5). Catalysed by 5'-nucleotidase: Veis_1630; 5'/3'-nucleotidase: Veis_0090.
NAD+ <=> NADP+. ATP + NAD+ <=> ADP + NADP+ (R00104, EC 2.7.1.23). Catalysed by NAD+ kinase: Veis_1051.
NAD+ <=> NADP+. NADPH + NAD+ + H+ <=> NADP+ + NADH + H+ (R13176, EC 7.1.1.1). Catalysed by proton-translocating NAD(P)+ transhydrogenase subunit alpha: Veis_4748, Veis_4749; proton-translocating NAD(P)+ transhydrogenase subunit beta: Veis_4750.
dGDP <=> dGTP. dGTP + Pyruvate <=> dGDP + Phosphoenolpyruvate (R01858, EC 2.7.1.40). Catalysed by pyruvate kinase: Veis_0196.
dGDP <=> dGMP. ATP + dGMP <=> ADP + dGDP (R02090, EC 2.7.4.8). Catalysed by guanylate kinase: Veis_4218.
L-Alanine <=> D-Alanine (R00401, EC 5.1.1.1). Catalysed by alanine racemase: Veis_4337.

Name of this pathway: Metabolic pathways - Verminephrobacter eiseniae
KEGG pathway vei01100
